Purine metabolism in Flavobacterium branchiophilum FL-15
Subsystem of KBase model GCF_000253275.1, a genome-scale metabolic model of Flavobacterium branchiophilum FL-15. It holds 43 reactions and 27 genes.
The model file names no subsystems; reactions are grouped by the subsystem or pathway that their identifiers have in BiGG, VMH, KEGG or MetaCyc, so a group may be only a fragment of its pathway.

1. guanosine-3',5'-bis(diphosphate) 3'-diphosphohydrolase (rxn00242_c0), EC 3.1.7.2
   H2O + Guanosine 3',5'-bis(diphosphate) → PPi + GDP  (cytosol)
   Genes: FBFL15_RS07435

2. ATP:AMP phosphotransferase (rxn00097_c0), EC 2.7.4.3
   ATP + AMP + H+ ⇌ 2 ADP  (cytosol)
   Genes: FBFL15_RS04990

3. 1-(5-Phospho-D-ribosyl)-5-amino-4-imidazolecarboxylate carboxy-lyase (rxn02938_c0), EC 4.1.1.21
   H+ + 5'-Phosphoribosyl-4-carboxy-5-aminoimidazole → CO2 + AIR  (cytosol)
   Genes: (FBFL15_RS10600 and FBFL15_RS11925) or FBFL15_RS10600 or FBFL15_RS11925

4. 2-(Formamido)-N1-(5-phosphoribosyl)acetamidine cyclo-ligase (ADP-forming) (rxn02937_c0), EC 6.3.3.1
   ATP + 5'-Phosphoribosylformylglycinamidine ⇌ ADP + Phosphate + H+ + AIR  (cytosol)
   Genes: FBFL15_RS07190

5. rxn04457 (rxn04457_c0)
   5-Hydroxy-2-oxo-4-ureido-2,5-dihydro-1H-imidazole-5-carboxylate → CO2 + (R)-Allantoin  (cytosol)

6. 5-phosphoribosylamine:diphosphate phospho-alpha-D-ribosyltransferase (glutamate-amidating) (rxn00790_c0), EC 2.4.2.14
   H2O + L-Glutamine + PRPP → PPi + L-Glutamate + H+ + 5-Phosphoribosylamine  (cytosol)
   Genes: FBFL15_RS15155

7. 5-Phospho-D-ribosylamine:glycine ligase (ADP-forming) (rxn02895_c0), EC 6.3.4.13
   ATP + Glycine + 5-Phosphoribosylamine → ADP + Phosphate + H+ + GAR  (cytosol)
   Genes: FBFL15_RS15250

8. 10-Formyltetrahydrofolate:5'-phosphoribosylglycinamide formyltransferase (rxn03004_c0), EC 2.1.2.2
   10-Formyltetrahydrofolate + GAR ⇌ H+ + Tetrahydrofolate + N-Formyl-GAR  (cytosol)
   Genes: FBFL15_RS01210

9. 10-Formyltetrahydrofolate:5'-phosphoribosyl-5-amino-4-imidazolecarboxamide formyltransferase (rxn03137_c0), EC 2.1.2.3
   10-Formyltetrahydrofolate + AICAR ⇌ Tetrahydrofolate + FAICAR  (cytosol)
   Genes: FBFL15_RS01070

10. IMP 1,2-hydrolase (decyclizing) (rxn00832_c0), EC 2.1.2.3, 3.5.4.10
   H2O + IMP ⇌ FAICAR  (cytosol)
   Genes: FBFL15_RS01070

11. 5'-Phosphoribosylformylglycinamide:L-glutamine amido-ligase (ADP-forming) (rxn03084_c0), EC 6.3.5.3
   H2O + ATP + L-Glutamine + N-Formyl-GAR → ADP + Phosphate + L-Glutamate + H+ + 5'-Phosphoribosylformylglycinamidine  (cytosol)
   Genes: FBFL15_RS07945

12. ATP:GDP phosphotransferase (rxn00237_c0), EC 2.7.4.6
   ATP + GDP ⇌ ADP + GTP  (cytosol)
   Genes: FBFL15_RS11030

13. Adenosine 5'-monophosphate phosphohydrolase (rxn00132_c0), EC 3.1.3.5
   H2O + AMP → Phosphate + Adenosine  (cytosol)
   Genes: FBFL15_RS09420 and FBFL15_RS09425

14. Adenosine:phosphate alpha-D-ribosyltransferase (rxn01138_c0), EC 2.4.2.1
   Phosphate + Adenosine ⇌ Adenine + Ribose 1-phosphate  (cytosol)
   Genes: FBFL15_RS08300

15. Deoxyadenosine:orthophosphate ribosyltransferase (rxn01859_c0), EC 2.4.2.1
   Phosphate + Deoxyadenosine ⇌ Adenine + deoxyribose-1-phosphate  (cytosol)
   Genes: FBFL15_RS08300

16. Deoxyguanosine:orthophosphate ribosyltransferase (rxn01446_c0), EC 2.4.2.1, 2.4.2.4
   Phosphate + Deoxyguanosine ⇌ Guanine + deoxyribose-1-phosphate  (cytosol)
   Genes: FBFL15_RS08300

17. guanosine:phosphate alpha-D-ribosyltransferase (rxn01548_c0), EC 2.4.2.1, 2.4.2.15
   Phosphate + Guanosine ⇌ Guanine + Ribose 1-phosphate  (cytosol)
   Genes: FBFL15_RS08300

18. inosine:phosphate alpha-D-ribosyltransferase (rxn01358_c0), EC 2.4.2.1, 2.4.2.15
   Phosphate + Inosine ⇌ HYXN + Ribose 1-phosphate  (cytosol)
   Genes: FBFL15_RS08300

19. Deoxyinosine:orthophosphate ribosyltransferase (rxn01985_c0), EC 2.4.2.1, 2.4.2.4
   Phosphate + Deoxyinosine ⇌ HYXN + deoxyribose-1-phosphate  (cytosol)
   Genes: FBFL15_RS08300

20. Xanthosine:orthophosphate ribosyltransferase (rxn01649_c0), EC 2.4.2.-, 2.4.2.1
   Phosphate + Xanthosine ⇌ XAN + Ribose 1-phosphate  (cytosol)
   Genes: FBFL15_RS08300

21. IMP:L-aspartate ligase (GDP-forming) (rxn00838_c0), EC 6.3.4.4
   GTP + L-Aspartate + IMP → Phosphate + GDP + 2 H+ + Adenylosuccinate  (cytosol)
   Genes: FBFL15_RS04020

22. N6-(1,2-dicarboxyethyl)AMP AMP-lyase (fumarate-forming) (rxn00800_c0), EC 4.3.2.2
   Adenylosuccinate ⇌ AMP + Fumarate  (cytosol)
   Genes: FBFL15_RS07860

23. 1-(5'-Phosphoribosyl)-5-amino-4-(N-succinocarboxamide)-imidazole AMP-lyase (rxn03136_c0), EC 4.3.2.2
   SAICAR ⇌ H+ + Fumarate + AICAR  (cytosol)
   Genes: FBFL15_RS07860

24. Inosine 5'-monophosphate phosphohydrolase (rxn00831_c0), EC 3.1.3.5, 3.1.3.99
   H2O + IMP → Phosphate + Inosine  (cytosol)
   Genes: FBFL15_RS09420 and FBFL15_RS09425

25. 1-(5-Phosphoribosyl)-5-amino-4-carboxyimidazole:L-aspartate ligase (ADP-forming) (rxn03147_c0), EC 6.3.2.6
   ATP + L-Aspartate + 5'-Phosphoribosyl-4-carboxy-5-aminoimidazole → ADP + Phosphate + H+ + SAICAR  (cytosol)
   Genes: FBFL15_RS07980

26. ATP:IDP phosphotransferase (rxn00515_c0), EC 2.7.4.6
   ATP + IDP ⇌ ADP + ITP  (cytosol)
   Genes: FBFL15_RS11030

27. 2'-Deoxyadenosine 5'-diphosphate:oxidized-thioredoxin 2'-oxidoreductase (rxn05231_c0), EC 1.17.4.1
   ADP + trdrd → H2O + dADP + trdox  (cytosol)
   Genes: (FBFL15_RS03030 and FBFL15_RS03035) or FBFL15_RS03040

28. ATP:dAMP phosphotransferase (rxn01127_c0), EC 2.7.4.11, 2.7.4.3
   ATP + H+ + dAMP ⇌ ADP + dADP  (cytosol)
   Genes: FBFL15_RS04990

29. ATP:dADP phosphotransferase (rxn00839_c0), EC 2.7.4.6
   ATP + dADP ⇌ ADP + dATP  (cytosol)
   Genes: FBFL15_RS11030

30. ATP:sulfate adenylyltransferase (rxn00379_c0), EC 2.7.7.4
   ATP + Sulfate ⇌ PPi + APS  (cytosol)
   Genes: FBFL15_RS13285 or FBFL15_RS13275

31. ATP:GTP 3'-diphosphotransferase (rxn00303_c0), EC 2.7.6.5
   ATP + GTP ⇌ AMP + 2 H+ + Guanosine 5'-triphosphate,3'-diphosphate  (cytosol)
   Genes: FBFL15_RS07435

32. IMP:NAD+ oxidoreductase (rxn00834_c0), EC 1.1.1.205
   H2O + NAD + IMP ⇌ NADH + H+ + XMP  (cytosol)
   Genes: FBFL15_RS07845

33. Xanthosine-5'-phosphate:L-glutamine amido-ligase (AMP-forming) (rxn00917_c0), EC 6.3.5.2
   H2O + ATP + L-Glutamine + XMP → PPi + AMP + L-Glutamate + 3 H+ + GMP  (cytosol)
   Genes: FBFL15_RS06525

34. Guanosine 5'-monophosphate phosphohydrolase (rxn00913_c0), EC 3.1.3.5
   H2O + GMP → Phosphate + Guanosine  (cytosol)
   Genes: FBFL15_RS09420 and FBFL15_RS09425

35. ATP:GMP phosphotransferase (rxn00239_c0), EC 2.7.4.8
   ATP + H+ + GMP ⇌ ADP + GDP  (cytosol)
   Genes: FBFL15_RS15265

36. Xanthosine 5'-phosphate phosphohydrolase (rxn01961_c0), EC 3.1.3.5
   H2O + XMP → Phosphate + Xanthosine  (cytosol)
   Genes: FBFL15_RS09420 and FBFL15_RS09425

37. 2'-Deoxyguanosine 5'-diphosphate:oxidized-thioredoxin 2'-oxidoreductase (rxn05233_c0), EC 1.17.4.1
   GDP + trdrd → H2O + dGDP + trdox  (cytosol)
   Genes: (FBFL15_RS03030 and FBFL15_RS03035) or FBFL15_RS03040

38. ATP:(d)GMP phosphotransferase (rxn01509_c0), EC 2.7.4.12, 2.7.4.8
   ATP + H+ + dGMP ⇌ ADP + dGDP  (cytosol)
   Genes: FBFL15_RS15265

39. ATP:dGDP phosphotransferase (rxn01353_c0), EC 2.7.4.6
   ATP + dGDP ⇌ ADP + dGTP  (cytosol)
   Genes: FBFL15_RS11030

40. 2'-Deoxyguanosine 5'-monophosphate phosphohydrolase (rxn01445_c0), EC 3.1.3.5
   H2O + dGMP → Phosphate + Deoxyguanosine  (cytosol)
   Genes: FBFL15_RS09425 and FBFL15_RS09420

41. ATP:deoxyguanosine 5'-phosphotransferase (rxn01444_c0), EC 2.7.1.113
   ATP + Deoxyguanosine ⇌ ADP + H+ + dGMP  (cytosol)
   Genes: FBFL15_RS02485 and FBFL15_RS02470

42. ATP:deoxyadenosine 5'-phosphotransferase (rxn01508_c0), EC 2.7.1.76
   ATP + Deoxyadenosine ⇌ ADP + H+ + dAMP  (cytosol)
   Genes: FBFL15_RS02485 and FBFL15_RS02470

43. 2'-Deoxyadenosine 5'-monophosphate phosphohydrolase (rxn01507_c0), EC 3.1.3.5
   H2O + dAMP → Phosphate + Deoxyadenosine  (cytosol)
   Genes: FBFL15_RS09420 and FBFL15_RS09425

Genes: FBFL15_RS08300, FBFL15_RS07860, FBFL15_RS07435, FBFL15_RS04990, FBFL15_RS09420, FBFL15_RS09425, FBFL15_RS10600, FBFL15_RS11925, FBFL15_RS06525, FBFL15_RS02485, FBFL15_RS02470, FBFL15_RS15155, FBFL15_RS11030, FBFL15_RS04020, FBFL15_RS15265, FBFL15_RS07980, FBFL15_RS01070, FBFL15_RS15250, FBFL15_RS03030, FBFL15_RS03035, FBFL15_RS03040, FBFL15_RS13285, FBFL15_RS13275, FBFL15_RS07190, FBFL15_RS07845, FBFL15_RS07945, FBFL15_RS01210